Pathway: Biosynthesis of secondary metabolites - Stenotrophomonas maltophilia K279a (part 3 of 3)
KEGG pathway sml01110
Organism: Stenotrophomonas maltophilia K279a (Prokaryotes > Bacteria > other Gammaproteobacteria > Stenotrophomonas)
The steps and any description are KEGG's general ones. This genome's genes are matched to them by orthology.

Further reactions
  sn-Glycerol 3-phosphate <=> Glycerone phosphate. sn-Glycerol 3-phosphate + FAD <=> Glycerone phosphate + FADH2 (R00848, EC 1.1.5.3). Catalysed by glycerol-3-phosphate dehydrogenase: glpD (Smlt4124).
  sn-Glycerol 3-phosphate <=> 1-Acyl-sn-glycerol 3-phosphate. sn-Glycerol 3-phosphate + Acyl-CoA <=> 1-Acyl-sn-glycerol 3-phosphate + CoA (R00851, EC 2.3.1.15). Catalysed by glycerol-3-phosphate O-acyltransferase: plsB (Smlt0102).
  D-Ribulose 5-phosphate <=> D-Xylulose 5-phosphate (R01529, EC 5.1.3.1). Catalysed by ribulose-phosphate 3-epimerase: rpe (Smlt4316).
  2-Polyprenyl-6-methoxyphenol <=> 2-Polyprenyl-6-methoxy-1,4-benzoquinone. 2-Polyprenyl-6-methoxyphenol + Oxygen <=> 2-Polyprenyl-6-methoxy-1,4-benzoquinone + H2O (R08773, EC 1.14.13.-). Catalysed by 2-octaprenyl-6-methoxyphenol hydroxylase: visB.
  2-Polyprenyl-6-methoxy-1,4-benzoquinone <=> 2-Polyprenyl-3-methyl-6-methoxy-1,4-benzoquinone. 2-Polyprenyl-6-methoxy-1,4-benzoquinone + S-Adenosyl-L-methionine <=> 2-Polyprenyl-3-methyl-6-methoxy-1,4-benzoquinone + S-Adenosyl-L-homocysteine (R08774). Catalysed by demethylmenaquinone methyltransferase / 2-methoxy-6-polyprenyl-1,4-benzoquinol methylase: ubiE.
  2-Polyprenyl-3-methyl-6-methoxy-1,4-benzoquinone <=> 2-Polyprenyl-3-methyl-5-hydroxy-6-methoxy-1,4-benzoquinone. 2-Polyprenyl-3-methyl-6-methoxy-1,4-benzoquinone + Reduced acceptor + Oxygen <=> 2-Polyprenyl-3-methyl-5-hydroxy-6-methoxy-1,4-benzoquinone + Acceptor + H2O (R08775, EC 1.14.13.-). Catalysed by 3-demethoxyubiquinol 3-hydroxylase: ubiF; 3-demethoxyubiquinol 3-hydroxylase: Smlt4303.
  D-Fructose 6-phosphate <=> D-Fructose 1,6-bisphosphate. ATP + D-Fructose 6-phosphate <=> ADP + D-Fructose 1,6-bisphosphate (R00756, EC 2.7.1.11). Catalysed by ATP-dependent phosphofructokinase / diphosphate-dependent phosphofructokinase: Smlt3887.
  D-Fructose 1,6-bisphosphate <=> Glycerone phosphate + D-Glyceraldehyde 3-phosphate (R01068, EC 4.1.2.13). Catalysed by fructose-bisphosphate aldolase, class I: alf1 (Smlt3797).
  D-Glyceraldehyde 3-phosphate <=> Glycerone phosphate (R01015, EC 5.3.1.1). Catalysed by triosephosphate isomerase (TIM): tpiA (Smlt3407).
  D-Glyceraldehyde 3-phosphate <=> 3-Phospho-D-glyceroyl phosphate. D-Glyceraldehyde 3-phosphate + Orthophosphate + NAD+ <=> 3-Phospho-D-glyceroyl phosphate + NADH + H+ (R01061, EC 1.2.1.12). Catalysed by glyceraldehyde 3-phosphate dehydrogenase (phosphorylating): gap (Smlt3804).
  D-Glyceraldehyde 3-phosphate + D-Fructose 6-phosphate <=> D-Erythrose 4-phosphate + D-Xylulose 5-phosphate. D-Fructose 6-phosphate + D-Glyceraldehyde 3-phosphate <=> D-Erythrose 4-phosphate + D-Xylulose 5-phosphate (R01067, EC 2.2.1.1). Catalysed by transketolase: tktA (Smlt3813).
  D-Glyceraldehyde 3-phosphate + Sedoheptulose 7-phosphate <=> D-Xylulose 5-phosphate + D-Ribose 5-phosphate. Sedoheptulose 7-phosphate + D-Glyceraldehyde 3-phosphate <=> D-Ribose 5-phosphate + D-Xylulose 5-phosphate (R01641, EC 2.2.1.1). Catalysed by transketolase: tktA.
  D-Ribose 5-phosphate <=> 5-Phospho-alpha-D-ribose 1-diphosphate. ATP + D-Ribose 5-phosphate <=> AMP + 5-Phospho-alpha-D-ribose 1-diphosphate (R01049, EC 2.7.6.1). Catalysed by ribose-phosphate pyrophosphokinase: prs (Smlt0875).
  D-Ribose 5-phosphate <=> D-Ribulose 5-phosphate (R01056, EC 5.3.1.6). Catalysed by ribose 5-phosphate isomerase A: rpiA (Smlt3868).
  D-Glyceraldehyde 3-phosphate + Sedoheptulose 7-phosphate <=> D-Erythrose 4-phosphate + D-Fructose 6-phosphate. Sedoheptulose 7-phosphate + D-Glyceraldehyde 3-phosphate <=> D-Erythrose 4-phosphate + D-Fructose 6-phosphate (R08575, EC 2.2.1.2). Catalysed by transaldolase: talB (Smlt0837).
  D-Fructose 6-phosphate <=> D-Fructose 1,6-bisphosphate. D-Fructose 1,6-bisphosphate + H2O <=> D-Fructose 6-phosphate + Orthophosphate (R00762, EC 3.1.3.11). Catalysed by fructose-1,6-bisphosphatase I: Smlt0047.
  D-Fructose 6-phosphate <=> D-Fructose 1,6-bisphosphate. Diphosphate + D-Fructose 6-phosphate <=> Orthophosphate + D-Fructose 1,6-bisphosphate (R00764, EC 2.7.1.90). Catalysed by ATP-dependent phosphofructokinase / diphosphate-dependent phosphofructokinase: Smlt3887.
  2-Oxoadipate <=> Glutaryl-CoA. 2-Oxoadipate + CoA + NAD+ <=> Glutaryl-CoA + CO2 + NADH + H+ (R01933, EC 1.2.1.-). Catalysed by dihydrolipoyl dehydrogenase: odhL, lpdA; 2-oxoglutarate dehydrogenase E2 component (dihydrolipoamide succinyltransferase): sucB.
  Glutaryl-CoA <=> Crotonoyl-CoA. Glutaryl-CoA + Electron-transferring flavoprotein <=> Crotonoyl-CoA + Reduced electron-transferring flavoprotein + CO2 (R02488, EC 1.3.8.6). Catalysed by glutaryl-CoA dehydrogenase: GCDH (Smlt0199).
  Indole <=> L-Tryptophan. L-Serine + Indole <=> L-Tryptophan + H2O (R00674, EC 4.2.1.20). Catalysed by tryptophan synthase alpha chain: trpA; tryptophan synthase beta chain: trpB.
  S-Adenosyl-L-methionine <=> S-Adenosylmethioninamine. S-Adenosyl-L-methionine + H+ <=> S-Adenosylmethioninamine + CO2 (R00178, EC 4.1.1.50). Catalysed by S-adenosylmethionine decarboxylase: speD (Smlt4305).
  L-Arginine <=> Urea + L-Ornithine. L-Arginine + H2O <=> L-Ornithine + Urea (R00551, EC 3.5.3.1). Catalysed by arginase: argI (Smlt0341).
  L-Arginine <=> Agmatine. L-Arginine <=> Agmatine + CO2 (R00566, EC 4.1.1.19). Catalysed by arginine decarboxylase: Smlt2942; arginine decarboxylase: speA (Smlt4364).
  Prephenate <=> 3-(4-Hydroxyphenyl)pyruvate. Prephenate + NAD+ <=> 3-(4-Hydroxyphenyl)pyruvate + CO2 + NADH + H+ (R01728, EC 1.3.1.12). Catalysed by prephenate dehydrogenase: Smlt1998.
  Isocitrate <=> 2-Oxoglutarate. Isocitrate + NAD+ <=> 2-Oxoglutarate + CO2 + NADH + H+ (R00709, EC 1.1.1.41). Catalysed by isocitrate dehydrogenase (NAD+): Smlt0982.
  Isocitrate <=> Oxalosuccinate. Isocitrate + NADP+ <=> Oxalosuccinate + NADPH + H+ (R01899, EC 1.1.1.42). Catalysed by isocitrate dehydrogenase: icd (Smlt4273).
  Oxalosuccinate <=> 2-Oxoglutarate. Oxalosuccinate <=> 2-Oxoglutarate + CO2 (R00268, EC 1.1.1.42). Catalysed by isocitrate dehydrogenase: icd.
  (S)-Malate <=> Oxaloacetate. (S)-Malate + Quinone <=> Oxaloacetate + Hydroquinone (R00361, EC 1.1.5.4). Catalysed by malate dehydrogenase (quinone): mqo (Smlt1234).
  (S)-Malate <=> Fumarate. (S)-Malate <=> Fumarate + H2O (R01082, EC 4.2.1.2). Catalysed by fumarate hydratase, class I: Smlt3222; fumarate hydratase, class II: fumC (Smlt3191).
  D-Glucose 1-phosphate <=> alpha-D-Glucose 6-phosphate (R00959, EC 5.4.2.2). Catalysed by phosphomannomutase / phosphoglucomutase: spgM, xanA.
  alpha-D-Glucose 6-phosphate <=> beta-D-Glucose 6-phosphate (R02739, EC 5.1.3.15, 5.3.1.9). Catalysed by glucose-6-phosphate 1-epimerase: Smlt4649; glucose-6-phosphate isomerase: pgi (Smlt1783).
  beta-D-Glucose 6-phosphate <=> D-Glucono-1,5-lactone 6-phosphate. beta-D-Glucose 6-phosphate + NADP+ <=> D-Glucono-1,5-lactone 6-phosphate + NADPH + H+ (R02736, EC 1.1.1.363, 1.1.1.49). Catalysed by glucose-6-phosphate 1-dehydrogenase: zwf (Smlt1793).
  D-Glucono-1,5-lactone 6-phosphate <=> 6-Phospho-D-gluconate. D-Glucono-1,5-lactone 6-phosphate + H2O <=> 6-Phospho-D-gluconate (R02035, EC 3.1.1.31). Catalysed by 6-phosphogluconolactonase: pgl (Smlt1791).
  6-Phospho-D-gluconate <=> D-Ribulose 5-phosphate. 6-Phospho-D-gluconate + NADP+ <=> D-Ribulose 5-phosphate + CO2 + NADPH + H+ (R01528, EC 1.1.1.44). Catalysed by 6-phosphogluconate dehydrogenase: Smlt4042.
  6-Phospho-D-gluconate <=> D-Ribulose 5-phosphate. 6-Phospho-D-gluconate + NAD+ <=> D-Ribulose 5-phosphate + CO2 + NADH + H+ (R10221, EC 1.1.1.343). Catalysed by 6-phosphogluconate dehydrogenase: Smlt4042.
  beta-D-Glucose 6-phosphate <=> D-Glucono-1,5-lactone 6-phosphate. beta-D-Glucose 6-phosphate + NAD+ <=> D-Glucono-1,5-lactone 6-phosphate + NADH + H+ (R10907, EC 1.1.1.363). Catalysed by glucose-6-phosphate 1-dehydrogenase: zwf.
  alpha-D-Glucose 6-phosphate <=> beta-D-Fructose 6-phosphate (R02740, EC 5.3.1.9). Catalysed by glucose-6-phosphate isomerase: pgi.
  alpha-D-Glucose 6-phosphate <=> D-Fructose 6-phosphate (R13199, EC 5.3.1.9). Catalysed by glucose-6-phosphate isomerase: pgi.
  D-Glucose 1-phosphate <=> D-Glucose 6-phosphate (R08639, EC 5.4.2.2). Catalysed by phosphomannomutase / phosphoglucomutase: spgM, xanA.
  D-Glucose 6-phosphate <=> D-Glucose. ATP + D-Glucose <=> ADP + D-Glucose 6-phosphate (R00299, EC 2.7.1.2). Catalysed by glucokinase: glk (Smlt1792), Smlt2172, Smlt4025.
  D-Glucose <=> D-Glucono-1,5-lactone. D-Glucose + Ubiquinone <=> D-Glucono-1,5-lactone + Ubiquinol (R06620, EC 1.1.5.2). Catalysed by quinoprotein glucose dehydrogenase: gcd (Smlt3136).
  D-Glucose 6-phosphate <=> D-Fructose 6-phosphate (R00771, EC 5.3.1.9). Catalysed by glucose-6-phosphate isomerase: pgi.
  1D-myo-Inositol 3-phosphate <=> myo-Inositol. 1D-myo-Inositol 3-phosphate + H2O <=> myo-Inositol + Orthophosphate (R01187, EC 3.1.3.25). Catalysed by myo-inositol-1(or 4)-monophosphatase: suhB (Smlt3321).
  Starch <=> D-Glucose 1-phosphate. Starch + Orthophosphate <=> Amylose + D-Glucose 1-phosphate (R02111, EC 2.4.1.1). Catalysed by 4-alpha-glucanotransferase: Smlt2758.
  Starch <=> Maltose + Dextrin. Starch <=> Dextrin + Maltose (R02112, EC 3.2.1.1). Catalysed by maltose alpha-D-glucosyltransferase / alpha-amylase: Smlt2637.
  Maltodextrin <=> Maltose. Maltodextrin + H2O <=> Maltose (R11262, EC 3.2.1.1). Catalysed by maltose alpha-D-glucosyltransferase / alpha-amylase: Smlt2637.
  L-Homoserine <=> O-Succinyl-L-homoserine. Succinyl-CoA + L-Homoserine <=> CoA + O-Succinyl-L-homoserine (R01777, EC 2.3.1.46). Catalysed by homoserine O-acetyltransferase/O-succinyltransferase: metX (Smlt3277), met2 (Smlt3635).
  O-Succinyl-L-homoserine <=> Succinate + L-Cystathionine. O-Succinyl-L-homoserine + L-Cysteine <=> L-Cystathionine + Succinate (R03260, EC 2.5.1.48). Catalysed by cystathionine gamma-synthase: metB (Smlt3634).
  Succinate <=> Succinyl-CoA. ATP + Succinate + CoA <=> ADP + Orthophosphate + Succinyl-CoA (R00405, EC 6.2.1.5). Catalysed by succinyl-CoA synthetase alpha subunit: sucD (Smlt3752); succinyl-CoA synthetase beta subunit: sucC (Smlt3753).
  Succinate <=> Fumarate. Quinone + Succinate <=> Hydroquinone + Fumarate (R02164, EC 1.3.5.1). Catalysed by succinate dehydrogenase flavoprotein subunit: sdhA (Smlt1798); succinate dehydrogenase iron-sulfur subunit: sdhB (Smlt1799); succinate dehydrogenase cytochrome b subunit: sdhC (Smlt1796); succinate dehydrogenase membrane anchor subunit: sdhD (Smlt1797).
  Succinate <=> Succinyl-CoA. Succinyl-CoA + Acetate <=> Acetyl-CoA + Succinate (R10343, EC 2.8.3.18). Catalysed by succinyl-CoA:acetate CoA-transferase: Smlt0471.
  L-Threonine <=> 2-Oxobutanoate. L-Threonine <=> 2-Oxobutanoate + Ammonia (R00996, EC 4.3.1.19). Catalysed by threonine dehydratase: tdcB, Smlt4470.
  beta-Citronellol <=> (R)-(+)-Citronellal. beta-Citronellol + NAD+ <=> (R)-(+)-Citronellal + NADH + H+ (R10125, EC 1.1.1.-). Catalysed by citronellol/citronellal dehydrogenase: Smlt3879.
  Penicillin <=> 6-Aminopenicillanate. Penicillin + H2O <=> Carboxylate + 6-Aminopenicillanate (R02170, EC 3.5.1.11). Catalysed by penicillin G amidase: Smlt1522.
  Penicillin <=> Penicilloic acid. Penicillin + H2O <=> Penicilloic acid (R06363, EC 3.5.2.6). Catalysed by beta-lactamase class A: Smlt3722.
  Fe-coproporphyrin III <=> Coproporphyrin III. Fe-coproporphyrin III + 2 H+ <=> Coproporphyrin III + Fe2+ (R11329, EC 4.99.1.9). Catalysed by protoporphyrin/coproporphyrin ferrochelatase: hemH.
  Aminofructose 6-phosphate <=> Iminoerythrose 4-phosphate. Aminofructose 6-phosphate + D-Ribose 5-phosphate <=> Iminoerythrose 4-phosphate + Sedoheptulose 7-phosphate (R06590, EC 2.2.1.1). Catalysed by transketolase: tktA.
  AMP <=> ADP. ATP + AMP <=> 2 ADP (R00127, EC 2.7.4.3). Catalysed by adenylate kinase: adk (Smlt3886).
  IMP <=> 1-(5'-Phosphoribosyl)-5-formamido-4-imidazolecarboxamide. IMP + H2O <=> 1-(5'-Phosphoribosyl)-5-formamido-4-imidazolecarboxamide (R01127, EC 3.5.4.10). Catalysed by phosphoribosylaminoimidazolecarboxamide formyltransferase / IMP cyclohydrolase: purH (Smlt4253).
  IMP <=> Xanthosine 5'-phosphate. IMP + NAD+ + H2O <=> Xanthosine 5'-phosphate + NADH + H+ (R01130, EC 1.1.1.205). Catalysed by IMP dehydrogenase: guaB (Smlt2071).
  Xanthosine 5'-phosphate <=> Xanthine. Xanthosine 5'-phosphate + Diphosphate <=> Xanthine + 5-Phospho-alpha-D-ribose 1-diphosphate (R02142, EC 2.4.2.8). Catalysed by hypoxanthine phosphoribosyltransferase: hpt (Smlt3537).
  Xanthosine 5'-phosphate <=> Xanthosine. Xanthosine 5'-phosphate + H2O <=> Xanthosine + Orthophosphate (R02719, EC 3.1.3.5). Catalysed by 5'-nucleotidase: Smlt3165; 5'/3'-nucleotidase: surE (Smlt1721).
  L-Asparagine <=> L-Aspartate. L-Asparagine + H2O <=> L-Aspartate + Ammonia (R00485, EC 3.5.1.1). Catalysed by L-asparaginase: Smlt0862; L-asparaginase / beta-aspartyl-peptidase: Smlt0887.
  L-Asparagine <=> L-Aspartate. ATP + L-Aspartate + L-Glutamine + H2O <=> AMP + Diphosphate + L-Asparagine + L-Glutamate (R00578, EC 6.3.5.4). Catalysed by asparagine synthase (glutamine-hydrolysing): Smlt0598, asnB (Smlt1520), Smlt3206.
  N-Acetylornithine <=> L-Ornithine. N-Acetylornithine + H2O <=> Acetate + L-Ornithine (R00669, EC 3.5.1.16). Catalysed by acetylornithine deacetylase: Smlt3300.
  Ethanol <=> Acetaldehyde. Ethanol + NADP+ <=> Acetaldehyde + NADPH + H+ (R00746, EC 1.1.1.2). Catalysed by alcohol dehydrogenase (NADP+): Smlt3987.
  Ethanol <=> Acetaldehyde. Ethanol + NAD+ <=> Acetaldehyde + NADH + H+ (R00754, EC 1.1.1.1). Catalysed by S-(hydroxymethyl)glutathione dehydrogenase / alcohol dehydrogenase: adhC (Smlt3978).
  5-Phosphoribosylamine <=> 5-Phospho-alpha-D-ribose 1-diphosphate. 5-Phosphoribosylamine + Diphosphate + L-Glutamate <=> L-Glutamine + 5-Phospho-alpha-D-ribose 1-diphosphate + H2O (R01072, EC 2.4.2.14). Catalysed by amidophosphoribosyltransferase: purF (Smlt0967).
  L-Leucine <=> 4-Methyl-2-oxopentanoate. L-Leucine + H2O + NAD+ <=> 4-Methyl-2-oxopentanoate + Ammonia + NADH + H+ (R01088, EC 1.4.1.9). Catalysed by leucine dehydrogenase: vdh.
  L-Leucine <=> 4-Methyl-2-oxopentanoate. L-Leucine + 2-Oxoglutarate <=> 4-Methyl-2-oxopentanoate + L-Glutamate (R01090, EC 2.6.1.42). Catalysed by branched-chain amino acid aminotransferase: ilvE.
  Butanoyl-CoA <=> Crotonoyl-CoA. Butanoyl-CoA + NAD+ <=> Crotonoyl-CoA + NADH + H+ (R01171, EC 1.3.1.44). Catalysed by enoyl-[acyl-carrier protein] reductase / trans-2-enoyl-CoA reductase (NAD+): Smlt2015.
  beta-D-Glucose <=> beta-D-Glucose 6-phosphate. ATP + beta-D-Glucose <=> ADP + beta-D-Glucose 6-phosphate (R01600, EC 2.7.1.2). Catalysed by glucokinase: glk, Smlt2172, Smlt4025.
  alpha-D-Glucose <=> alpha-D-Glucose 6-phosphate. ATP + alpha-D-Glucose <=> ADP + alpha-D-Glucose 6-phosphate (R01786, EC 2.7.1.2). Catalysed by glucokinase: glk, Smlt2172, Smlt4025.
  (S)-3-Hydroxybutanoyl-CoA <=> Acetoacetyl-CoA. (S)-3-Hydroxybutanoyl-CoA + NAD+ <=> Acetoacetyl-CoA + NADH + H+ (R01975, EC 1.1.1.35). Catalysed by 3-hydroxyacyl-CoA dehydrogenase / enoyl-CoA hydratase / 3-hydroxybutyryl-CoA epimerase: Smlt3556.
  N-Acetylornithine <=> N-Acetyl-L-glutamate 5-semialdehyde. N-Acetylornithine + 2-Oxoglutarate <=> N-Acetyl-L-glutamate 5-semialdehyde + L-Glutamate (R02283, EC 2.6.1.11). Catalysed by acetylornithine/N-succinyldiaminopimelate aminotransferase: astC (Smlt3876).
  Prunasin <=> Mandelonitrile. Prunasin + H2O <=> Mandelonitrile + D-Glucose (R02558, EC 3.2.1.21). Catalysed by beta-glucosidase: bglX, Smlt2569, cgb.
  Tropine <=> Tropinone. Tropine + NADP+ <=> Tropinone + NADPH + H+ (R02832, EC 1.1.1.206). Catalysed by tropinone reductase I: Smlt4188.
  Prunasin <=> Amygdalin. Prunasin + D-Glucose <=> Amygdalin + H2O (R02985, EC 3.2.1.21). Catalysed by beta-glucosidase: bglX, Smlt2569, cgb.
  (S)-3-Hydroxybutanoyl-CoA <=> Crotonoyl-CoA. (S)-3-Hydroxybutanoyl-CoA <=> Crotonoyl-CoA + H2O (R03026, EC 4.2.1.150, 4.2.1.17). Catalysed by short-chain-enoyl-CoA hydratase: crt2 (Smlt1558); 3-hydroxyacyl-CoA dehydrogenase / enoyl-CoA hydratase / 3-hydroxybutyryl-CoA epimerase: Smlt3556.
  Links (S)-2-Methylbutanoyl-CoA and CoA. (S)-2-Methylbutanoyl-CoA + Enzyme N6-(dihydrolipoyl)lysine <=> CoA + [Dihydrolipoyllysine-residue (2-methylpropanoyl)transferase] S-(2-methylbutanoyl)dihydrolipoyllysine (R03174, EC 2.3.1.168). Catalysed by 2-oxoisovalerate dehydrogenase E2 component (dihydrolipoyl transacylase): Smlt4341.
  5-Phosphoribosylamine <=> 5'-Phosphoribosylglycinamide. ATP + 5-Phosphoribosylamine + Glycine <=> ADP + Orthophosphate + 5'-Phosphoribosylglycinamide (R04144, EC 6.3.4.13). Catalysed by phosphoribosylamine---glycine ligase: purD (Smlt4254).
  5'-Phosphoribosylglycinamide <=> 5'-Phosphoribosyl-N-formylglycinamide. 10-Formyltetrahydrofolate + 5'-Phosphoribosylglycinamide <=> Tetrahydrofolate + 5'-Phosphoribosyl-N-formylglycinamide (R04325, EC 2.1.2.2). Catalysed by phosphoribosylglycinamide formyltransferase 1: purN (Smlt1123).
  5'-Phosphoribosyl-N-formylglycinamide <=> 2-(Formamido)-N1-(5'-phosphoribosyl)acetamidine. ATP + 5'-Phosphoribosyl-N-formylglycinamide + L-Glutamine + H2O <=> ADP + Orthophosphate + 2-(Formamido)-N1-(5'-phosphoribosyl)acetamidine + L-Glutamate (R04463, EC 6.3.5.3). Catalysed by phosphoribosylformylglycinamidine synthase: purL (Smlt0684).
  2-(Formamido)-N1-(5'-phosphoribosyl)acetamidine <=> Aminoimidazole ribotide. ATP + 2-(Formamido)-N1-(5'-phosphoribosyl)acetamidine <=> ADP + Orthophosphate + Aminoimidazole ribotide (R04208, EC 6.3.3.1). Catalysed by phosphoribosylformylglycinamidine cyclo-ligase: purM (Smlt1126).
  Aminoimidazole ribotide <=> 5-Carboxyamino-1-(5-phospho-D-ribosyl)imidazole. ATP + Aminoimidazole ribotide + HCO3- <=> ADP + Orthophosphate + 5-Carboxyamino-1-(5-phospho-D-ribosyl)imidazole (R07404, EC 6.3.4.18). Catalysed by 5-(carboxyamino)imidazole ribonucleotide synthase: purK (Smlt1614).
  5-Carboxyamino-1-(5-phospho-D-ribosyl)imidazole <=> 1-(5-Phospho-D-ribosyl)-5-amino-4-imidazolecarboxylate (R07405, EC 5.4.99.18). Catalysed by 5-(carboxyamino)imidazole ribonucleotide mutase: purE (Smlt1613).
  1-(5-Phospho-D-ribosyl)-5-amino-4-imidazolecarboxylate <=> 1-(5'-Phosphoribosyl)-5-amino-4-(N-succinocarboxamide)-imidazole. ATP + 1-(5-Phospho-D-ribosyl)-5-amino-4-imidazolecarboxylate + L-Aspartate <=> ADP + Orthophosphate + 1-(5'-Phosphoribosyl)-5-amino-4-(N-succinocarboxamide)-imidazole (R04591, EC 6.3.2.6). Catalysed by phosphoribosylaminoimidazole-succinocarboxamide synthase: purC (Smlt4318).
  1-(5'-Phosphoribosyl)-5-amino-4-(N-succinocarboxamide)-imidazole <=> 1-(5'-Phosphoribosyl)-5-amino-4-imidazolecarboxamide. 1-(5'-Phosphoribosyl)-5-amino-4-(N-succinocarboxamide)-imidazole <=> Fumarate + 1-(5'-Phosphoribosyl)-5-amino-4-imidazolecarboxamide (R04559, EC 4.3.2.2). Catalysed by adenylosuccinate lyase: purB (Smlt3193).
  1-(5'-Phosphoribosyl)-5-amino-4-imidazolecarboxamide <=> 1-(5'-Phosphoribosyl)-5-formamido-4-imidazolecarboxamide. 10-Formyltetrahydrofolate + 1-(5'-Phosphoribosyl)-5-amino-4-imidazolecarboxamide <=> Tetrahydrofolate + 1-(5'-Phosphoribosyl)-5-formamido-4-imidazolecarboxamide (R04560, EC 2.1.2.3). Catalysed by phosphoribosylaminoimidazolecarboxamide formyltransferase / IMP cyclohydrolase: purH.
  5'-Phosphoribosylglycinamide <=> 5'-Phosphoribosyl-N-formylglycinamide. Formate + ATP + 5'-Phosphoribosylglycinamide <=> ADP + Orthophosphate + 5'-Phosphoribosyl-N-formylglycinamide (R06974, EC 6.3.1.21). Catalysed by phosphoribosylglycinamide formyltransferase 2: purT (Smlt1264).
  (2S,3S)-3-Hydroxy-2-methylbutanoyl-CoA <=> 2-Methylacetoacetyl-CoA. (2S,3S)-3-Hydroxy-2-methylbutanoyl-CoA + NAD+ <=> 2-Methylacetoacetyl-CoA + NADH + H+ (R04203, EC 1.1.1.35). Catalysed by 3-hydroxyacyl-CoA dehydrogenase / enoyl-CoA hydratase / 3-hydroxybutyryl-CoA epimerase: Smlt3556.
  (2S,3S)-3-Hydroxy-2-methylbutanoyl-CoA <=> 2-Methylbut-2-enoyl-CoA. (2S,3S)-3-Hydroxy-2-methylbutanoyl-CoA <=> 2-Methylbut-2-enoyl-CoA + H2O (R04204, EC 4.2.1.17). Catalysed by 3-hydroxyacyl-CoA dehydrogenase / enoyl-CoA hydratase / 3-hydroxybutyryl-CoA epimerase: Smlt3556.
  2-Octaprenyl-6-methoxy-1,4-benzoquinone <=> 2-Octaprenyl-3-methyl-6-methoxy-1,4-benzoquinone. 2-Octaprenyl-6-methoxy-1,4-benzoquinone + S-Adenosyl-L-methionine <=> 2-Octaprenyl-3-methyl-6-methoxy-1,4-benzoquinone + S-Adenosyl-L-homocysteine (R04990). Catalysed by demethylmenaquinone methyltransferase / 2-methoxy-6-polyprenyl-1,4-benzoquinol methylase: ubiE.
  2-Octaprenyl-3-methyl-5-hydroxy-6-methoxy-1,4-benzoquinone <=> Ubiquinone-8. 2-Octaprenyl-3-methyl-5-hydroxy-6-methoxy-1,4-benzoquinone + S-Adenosyl-L-methionine <=> Ubiquinone-8 + S-Adenosyl-L-homocysteine (R05614, EC 2.1.1.64). Catalysed by 2-polyprenyl-6-hydroxyphenyl methylase / 3-demethylubiquinone-9 3-methyltransferase: ubiG.
  Ethanol <=> Acetaldehyde. Ethanol + Ubiquinone <=> Acetaldehyde + Ubiquinol (R09479, EC 1.1.5.5). Catalysed by alcohol dehydrogenase (quinone), cytochrome c subunit: adhB (Smlt1758).
  UDP-glucose <=> D-Glucose 1-phosphate. UTP + D-Glucose 1-phosphate <=> Diphosphate + UDP-glucose (R00289, EC 2.7.7.9). Catalysed by UTP--glucose-1-phosphate uridylyltransferase: galU (Smlt2049).
  D-Fructose <=> D-Fructose 6-phosphate. ATP + D-Fructose <=> ADP + D-Fructose 6-phosphate (R00760, EC 2.7.1.4). Catalysed by fructokinase: scrK (Smlt2183).
  Sucrose <=> D-Fructose. Sucrose + H2O <=> D-Fructose + D-Glucose (R00801, EC 3.2.1.20). Catalysed by alpha-glucosidase: aglA (Smlt1174), Smlt1176, Smlt4433.
  UDP-glucose <=> alpha,alpha'-Trehalose 6-phosphate. UDP-glucose + alpha-D-Glucose 6-phosphate <=> UDP + alpha,alpha'-Trehalose 6-phosphate (R02737, EC 2.4.1.15). Catalysed by trehalose 6-phosphate synthase: otsA (Smlt3743).
  alpha,alpha'-Trehalose 6-phosphate <=> alpha,alpha-Trehalose. alpha,alpha'-Trehalose 6-phosphate + H2O <=> alpha,alpha-Trehalose + Orthophosphate (R02778, EC 3.1.3.12). Catalysed by trehalose 6-phosphate phosphatase: otsB (Smlt3741).
  (S)-3-Methyl-2-oxopentanoic acid + Enzyme N6-(lipoyl)lysine <=> [Dihydrolipoyllysine-residue (2-methylpropanoyl)transferase] S-(2-methylbutanoyl)dihydrolipoyllysine + CO2 (R04225, EC 1.2.4.4). Catalysed by 2-oxoisovalerate dehydrogenase E1 component subunit alpha: pdhA (Smlt4338); 2-oxoisovalerate dehydrogenase E1 component subunit beta: Smlt4339; 2-oxoisovalerate dehydrogenase E1 component: Smlt3207.
  Enzyme N6-(dihydrolipoyl)lysine + NAD+ <=> Enzyme N6-(lipoyl)lysine + NADH + H+ (R07618, EC 1.8.1.4). Catalysed by dihydrolipoyl dehydrogenase: odhL, lpdA.

Other genes on the map
  Smlt2038: putative carbon-nitrogen hydrolase [K12251; EC 3.5.1.53]

Modules complete in this genome
  Valine/isoleucine biosynthesis, pyruvate => valine / 2-oxobutanoate => isoleucine (M00019)
  Shikimate pathway, phosphoenolpyruvate + erythrose-4P => chorismate (M00022)
  Tryptophan biosynthesis, chorismate => tryptophan (M00023)
  Phenylalanine biosynthesis, chorismate => phenylpyruvate => phenylalanine (M00024)
  Riboflavin biosynthesis, plants and bacteria, GTP => riboflavin/FMN/FAD (M00125)
  Histidine biosynthesis, PRPP => histidine (M00026)
  Glyoxylate cycle (M00012)
  Pantothenate biosynthesis, valine/L-aspartate => pantothenate (M00119)
  Threonine biosynthesis, aspartate => homoserine => threonine (M00018)
  Heme biosynthesis, plants and bacteria, glutamate => heme (M00121)
  Leucine biosynthesis, 2-oxoisovalerate => 2-oxoisocaproate (M00432)
  dTDP-L-Rha biosynthesis, Glc-1P => dTDP-L-Rha (M00793)

Related pathways
  Glycolysis / Gluconeogenesis; Citrate cycle (TCA cycle); Pentose phosphate pathway; Ascorbate and aldarate metabolism; Ubiquinone and other terpenoid-quinone biosynthesis; Arginine biosynthesis; Purine metabolism; Alanine, aspartate and glutamate metabolism; Glycine, serine and threonine metabolism; Monobactam biosynthesis; Cysteine and methionine metabolism; Valine, leucine and isoleucine degradation; Valine, leucine and isoleucine biosynthesis; Lysine biosynthesis; Penicillin and cephalosporin biosynthesis; Carbapenem biosynthesis; Histidine metabolism; Tryptophan metabolism; Phenylalanine, tyrosine and tryptophan biosynthesis; Novobiocin biosynthesis; Cyanoamino acid metabolism; Starch and sucrose metabolism; Streptomycin biosynthesis; Polyketide sugar unit biosynthesis; Acarbose and validamycin biosynthesis; Glycerophospholipid metabolism; alpha-Linolenic acid metabolism; Glyoxylate and dicarboxylate metabolism; Butanoate metabolism; Riboflavin metabolism; Pantothenate and CoA biosynthesis; Porphyrin metabolism; Terpenoid backbone biosynthesis; Biosynthesis of various plant secondary metabolites; Biosynthesis of siderophore group nonribosomal peptides
